Reactions with no subsystem in Bifidobacterium longum
Subsystem of Bifidobacterium longum longum JDM301 (cgj-tang/MAMBO_MCMC_run), a genome-scale metabolic model of Bifidobacterium longum. It holds 10 reactions and 8 genes.

reaction | equation | compartment | EC | gene rule | PMID
EX_cpd00419_e0: exchange reaction for Pyridoxamine | Pyridoxamine <=> | extracellular | - | 759350.9.peg.793 [g182] | -
EX_cpd00215_e0: exchange reaction for Pyridoxal | Pyridoxal <=> | extracellular | - | 759350.9.peg.793 [g182] | -
EX_cpd00263_e0: exchange reaction for Pyridoxine | Pyridoxine <=> | extracellular | - | 759350.9.peg.793 [g182] | -
r0339: ATP:(R)-glycerate 3-phosphotransferase Glycine, serine and threonine metabolism EC:2.7.1.31 | ATP + D-glycerate => 3-Phospho-D-glycerate + ADP + H+ | cytosol | 2.7.1.31 | 759350.9.peg.932 [g536] | -
r0422: Isocitrate:NADP+ oxidoreductase (decarboxylating) Citrate cycle (TCA cycle) EC:1.1.1.42 | Isocitrate + NADP+ <=> oxalatosuccinate(3-) + H+ + NADPH | cytosol | 1.1.1.42 | 759350.9.peg.1138 [g246] | -
r0082: Oxalosuccinate:NADP+ oxidoreductase (decarboxylating) Citrate cycle (TCA cycle) EC:1.1.1.42 | oxalatosuccinate(3-) + H+ => 2-Oxoglutarate + CO2 | cytosol | 1.1.1.42 | 759350.9.peg.1138 [g246] | -
r0775: Formamidopyrimidine nucleoside triphosphate 7,8-8,9-dihydrolase Folate biosynthesis EC:3.5.4.16 | Formamidopyrimidine nucleoside triphosphate + H2O => 2,5-Diaminopyrimidine nucleoside triphosphate + Formate + H+ | cytosol | 3.5.4.16 | 759350.9.peg.1683 [g231] | -
biomass318: biomass0 | 0.0030965 10-Formyltetrahydrofolate + 0.0030965 2-Demethylmenaquinone 8 + 0.0030965 5-Methyltetrahydrofolate + 0.0030965 acyl carrier protein + 0.025011 Peptidoglycan polymer (n subunits) + 0.0030965 Adenosylcobalamin + 0.42793 L-alanine + 0.0030965 S-Adenosyl-L-methionine + 0.2467 L-argininium(1+) + 0.20083 L-asparagine + 0.20083 L-aspartate(1-) + 40.1102 ATP + 0.0030965 calcium(2+) + 0.0030965 Chloride + 0.010648 cardiolipin (tetraoctadecanoyl, n-C18:0) + 0.010648 cardiolipin (14-methyl-hexadecanoyl, anteiso-C17) + 0.010648 cardiolipin (15-methyl-hexadecanoyl, iso-C17) + 0.0030965 CoA + 0.0030965 Co2+ + 0.025011 core oligosaccharide lipid A + 0.084104 CTP + 0.0030965 Cu2+ + 0.076146 L-cysteine + 0.016021 dATP + 0.016021 dCTP + 0.016021 dGTP + DNA replication + 0.016021 dTTP + 0.0030965 FAD + 0.0030965 Fe2+ + 0.0030965 Fe3+ + 0.21909 L-glutamine + 0.21909 L-glutamate(1-) + 0.50987 Glycine + 0.0030965 Reduced glutathione + 0.13541 GTP + 35.5403 H2O + 0.079264 L-histidine + 0.2418 L-isoleucine + 0.0030965 potassium + 0.37539 L-leucine + 0.28544 L-lysinium(1+) + 0.1278 L-methionine + 0.0030965 magnesium + 0.0030965 Mn2+ + 0.0030965 Menaquinone 8 + 0.0030965 NAD+ + 0.0030965 NADP+ + 0.010648 phosphatidylethanolamine (dioctadecanoyl, n-C18:0) + 0.010648 Phosphatidylethanolamine (14-methyl-hexadecanoyl, anteiso-C17) + 0.010648 Phosphatidylethanolamine (15-methyl-hexadecanoyl, iso-C17) + 0.010648 Phosphatidylglycerol (dioctadecanoyl, n-C18:0) + 0.010648 Phosphatidylglycerol (14-methyl-hexadecanoyl, anteiso-C17) + 0.010648 Phosphatidylglycerol (15-methyl-hexadecanoyl, iso-C17) + 0.15452 L-phenylalanine + 0.0030965 Protoheme + 0.18435 L-proline + Protein biosynthesis + 0.0030965 Putrescine + 0.0030965 Pyridoxal 5'-phosphate + 0.0030965 Ubiquinone-8 + 0.0030965 Riboflavin + RNA transcription + 0.17946 L-serine + 0.0030965 Siroheme + 0.0030965 sulfate + 0.0030965 Spermidine + 0.0030965 5,6,7,8-Tetrahydrofolate + 0.0030965 Thiamine diphosphate + 0.21107 L-threonine + 0.047202 L-tryptophan + 0.12068 L-tyrosine + 0.025011 Undecaprenyl diphosphate + 0.090832 UTP + 0.35223 L-valine + 0.0030965 Zinc => 0.025011 Peptidoglycan polymer (n-1 subunits) + 40 ADP + 0.0030965 apoprotein + Produced biomass + 0.0030965 Cobinamide + 0.0030965 5,6-Dimethylbenzimidazole + 40 H+ + 39.9969 phosphate + 0.4846 Diphosphate | cytosol | - | - | -
AHSERL3: O-Acetyl-L-homoserine acetate-lyase | O-Acetyl-L-homoserine + Reduced thioredoxin + thiosulfate(2-) <=> acetate + H+ + L-homocysteine + Sulfite + Oxidized thioredoxin | cytosol | 2.5.1.49 | (759350.9.peg.1432 [g51] and 759350.3.peg.1371 [g52]) or 759350.9.peg.821 [g53] | -
TRDOXOX: Peptide-methionine thioredoxin-disulfide S-oxidoreductase | H2O + Peptide-L-methionine + Oxidized thioredoxin <=> Peptide-L-methionine (R)-S-oxide + Reduced thioredoxin | cytosol | - | 759350.9.peg.73 [g296] | -